1,5-anhydrofructose degradation in an organism or community that the file does not name
Subsystem of akk_GCF_018847015.1 (Zhangjyfree/fast-mic-manuscript), a genome-scale metabolic model of an organism or community that the file does not name. It holds 4 reactions and 1 gene.

reaction | equation | compartment | EC | gene rule | PMID
rxn00558_c0: D-glucose-6-phosphate aldose-ketose-isomerase | D-glucose-6-phosphate <-> D-fructose-6-phosphate | cytosol | 5.3.1.9 | NZ_CP072018_1_2411 | -
rxn02380_c0: beta-D-Glucose 6-phosphate ketol-isomerase | beta-D-Glucose 6-phosphate <-> D-fructose-6-phosphate | cytosol | 5.3.1.9 | NZ_CP072018_1_2411 | -
rxn01977_c0: alpha-D-Glucose 6-phosphate ketol-isomerase | D-glucose-6-phosphate <-> beta-D-Glucose 6-phosphate | cytosol | 5.3.1.9 | NZ_CP072018_1_2411 | -
rxn15364_c0: alpha-D-Glucose 6-phosphate ketol-isomerase | 6-O-phosphonato-alpha-D-glucopyranose <-> 6-O-phosphonato-beta-D-fructofuranose | cytosol | 5.3.1.9 | NZ_CP072018_1_2411 | -